# Arginine biosynthesis - Lactococcus lactis subsp. lactis KF147
KEGG pathway llk00220
Organism: Lactococcus lactis subsp. lactis KF147 (Prokaryotes > Bacteria > Bacilli > Lactococcus)
Derived from the reference map by orthology, which does not show that the pathway is active here.
Class: Metabolism > Amino acid metabolism

Ornithine biosynthesis, glutamate => ornithine (module M00028, complete in this genome)
Step 1: L-Glutamate => N-Acetyl-L-glutamate. Acetyl-CoA + L-Glutamate <=> CoA + N-Acetyl-L-glutamate (R00259, EC 2.3.1.1). Catalysed by glutamate N-acetyltransferase / amino-acid N-acetyltransferase: argJ (LLKF_0818).
Step 2: N-Acetyl-L-glutamate => N-Acetyl-L-glutamate 5-phosphate. ATP + N-Acetyl-L-glutamate <=> ADP + N-Acetyl-L-glutamate 5-phosphate (R02649, EC 2.7.2.8). Catalysed by acetylglutamate kinase: argB (LLKF_0820).
Step 3: N-Acetyl-L-glutamate 5-phosphate => N-Acetyl-L-glutamate 5-semialdehyde. N-Acetyl-L-glutamate 5-semialdehyde + Orthophosphate + NADP+ <=> N-Acetyl-L-glutamate 5-phosphate + NADPH + H+ (R03443, EC 1.2.1.38). Catalysed by N-acetyl-gamma-glutamyl-phosphate reductase: argC (LLKF_0817).
Step 4: N-Acetyl-L-glutamate 5-semialdehyde => N-Acetylornithine. N-Acetylornithine + 2-Oxoglutarate <=> N-Acetyl-L-glutamate 5-semialdehyde + L-Glutamate (R02283, EC 2.6.1.11). Catalysed by acetylornithine/N-succinyldiaminopimelate aminotransferase: argD (LLKF_0819).
Step 5: N-Acetylornithine => L-Ornithine. N-Acetylornithine + H2O <=> Acetate + L-Ornithine (R00669, EC 3.5.1.16). Catalysed by acetylornithine deacetylase: argE (LLKF_0542). Alternatively: N-Acetylornithine + L-Glutamate <=> L-Ornithine + N-Acetyl-L-glutamate (R02282, EC 2.3.1.35). Catalysed by glutamate N-acetyltransferase / amino-acid N-acetyltransferase: argJ.

Arginine biosynthesis, ornithine => arginine (module M00844, complete in this genome)
Step 1: Carbamoyl phosphate + L-Ornithine => L-Citrulline. Carbamoyl phosphate + L-Ornithine <=> Orthophosphate + L-Citrulline (R01398, EC 2.1.3.3). Catalysed by ornithine carbamoyltransferase: argF (LLKF_0821), arcB (LLKF_2222).
Step 2: L-Citrulline + L-Aspartate => N-(L-Arginino)succinate. ATP + L-Citrulline + L-Aspartate <=> AMP + Diphosphate + N-(L-Arginino)succinate (R01954, EC 6.3.4.5). Catalysed by argininosuccinate synthase: argG (LLKF_0108).
Step 3: N-(L-Arginino)succinate => L-Arginine + Fumarate. N-(L-Arginino)succinate <=> Fumarate + L-Arginine (R01086, EC 4.3.2.1). Catalysed by argininosuccinate lyase: argH (LLKF_0109).

Ornithine-ammonia cycle (module M00978, partly present)
Step 1: Ammonia => L-Glutamine. ATP + L-Glutamate + Ammonia <=> ADP + Orthophosphate + L-Glutamine (R00253, EC 6.3.1.2). Catalysed by glutamine synthetase: glnA (LLKF_2470).
Step 2: L-Glutamine => Carbamoyl phosphate. 2 ATP + L-Glutamine + HCO3- + H2O <=> 2 ADP + Orthophosphate + L-Glutamate + Carbamoyl phosphate (R00575, EC 6.3.5.5). Catalysed by carbamoyl-phosphate synthase large subunit: carB (LLKF_1452); carbamoyl-phosphate synthase small subunit: carA (LLKF_1753).
Step 3: Carbamoyl phosphate => L-Citrulline. Reaction R01398 (argF, arcB), as in step 1 of module M00844.
Step 4: L-Citrulline => N-(L-Arginino)succinate. Reaction R01954 (argG), as in step 2 of module M00844.
Step 5: N-(L-Arginino)succinate => L-Arginine. Reaction R01086 (argH), as in step 3 of module M00844.
Step 6: L-Arginine => CO2 + Ammonia. Reaction R13308. No gene is listed for this step.

Further reactions
N-Acetyl-L-citrulline => L-Citrulline. N-Acetyl-L-citrulline + H2O <=> Acetate + L-Citrulline (R09107, EC 3.5.1.16). Catalysed by acetylornithine deacetylase: argE.
Ammonia <=> Carbamoyl phosphate. ATP + Ammonia + HCO3- <=> ADP + Carbamoyl phosphate + H2O (R00150, EC 2.7.2.2). Catalysed by carbamate kinase: arcC (LLKF_1859), arcC (LLKF_2219), arcC (LLKF_2220).
L-Arginine <=> L-Citrulline. L-Arginine + H2O <=> L-Citrulline + Ammonia (R00552, EC 3.5.3.6). Catalysed by arginine deiminase: arcA (LLKF_2223).
L-Glutamine => Ammonia. L-Glutamine + H2O <=> L-Glutamate + Ammonia (R00256, EC 3.5.1.2, 6.3.5.5). Catalysed by carbamoyl-phosphate synthase large subunit: carB; carbamoyl-phosphate synthase small subunit: carA; phosphoribosylformylglycinamidine synthase subunit PurQ / glutaminase: purQ (LLKF_1652).
2-Oxoglutarate => L-Glutamate. L-Alanine + 2-Oxoglutarate <=> Pyruvate + L-Glutamate (R00258, EC 2.6.1.2). Catalysed by alanine-synthesizing transaminase: aspC (LLKF_0153).

Modules complete in this genome
Ornithine biosynthesis, glutamate => ornithine (M00028)
Arginine biosynthesis, ornithine => arginine (M00844)
